# Aminobenzoate degradation - Paenibacillus mucilaginosus 3016
KEGG pathway pmq00627
Organism: Paenibacillus mucilaginosus 3016 (Prokaryotes > Bacteria > Bacilli > Paenibacillus)
Projected from a reference pathway through KEGG orthologs, so not all of it need apply to this organism.
Class: Metabolism > Xenobiotics biodegradation and metabolism

[Reactions]
  Phenol => 4-Hydroxybenzoate. 4-Hydroxybenzoate <=> Phenol + CO2 (R01238, EC 4.1.1.61). Catalysed by flavin prenyltransferase: PM3016_3025.
  Benzamide => Benzoate. Benzamide + H2O <=> Benzoate + Ammonia (R05590, EC 3.5.1.4). Catalysed by amidase: PM3016_2464, PM3016_3614, PM3016_6744.

[Compounds on the reference map, across all species]
Catechol; Anthranilate; Phenol; 4-Hydroxybenzoate; Benzoate; 2,3-Dihydroxybenzoate; 3,4-Dihydroxybenzoate; Benzaldehyde; Aniline; p-Benzoquinone; Benzoyl-CoA; Hydroquinone; 4-Aminobenzoate; 3-Hydroxyanthranilate; 4-Hydroxybenzaldehyde; 4-Hydroxy-3-methoxy-benzaldehyde; 4-Nitrophenol; Crotonoyl-CoA; 1,2,3-Trihydroxybenzene; (S)-3-Hydroxybutanoyl-CoA; Gallate; o-Methoxyphenol; (R)-Mandelate; (S)-Mandelate; 2-Aminophenol; alpha-Oxo-benzeneacetic acid; Phloroglucinol; 2-Maleylacetate; 4-Nitrocatechol; Anthraniloyl-CoA; 4-Hydroxyaniline; Hydroxylaminobenzene; Phenolic phosphate; Benzene-1,2,4-triol; 4-Hydroxybenzoyl-CoA; (S)-4-Hydroxymandelate; 4-Nitrophenyl phosphate; 4-Hydroxyphenylglyoxylate; 2-Pyrone-4,6-dicarboxylate; 2-Aminomuconate semialdehyde; (1E)-4-Oxobut-1-ene-1,2,4-tricarboxylate; 4-Carboxy-2-hydroxymuconate semialdehyde; 2-Amino-5-oxocyclohex-1-enecarbonyl-CoA; 3-O-Methylgallate; Benzoyl phosphate; Vanillyl alcohol; 4-Aminobenzenesulfonate; Terephthalate; Parathion; Aminoparathion; Paraoxon; Diethylthiophosphoric acid; Diethylphosphoric acid; Vanillate; 4-Carboxy-4'-sulfoazobenzene; 4-Sulfocatechol; 3-Sulfomuconate; 4-Sulfolactone; Dihydrophloroglucinol; Nitrobenzene; Nitrosobenzene; 2-Hydroxy-1,4-benzoquinone; (R)-Mandelamide; 1,4-Cyclohexanedione; Benzonitrile; Benzamide; Syringic acid; 3-Nitrophenol; 3-Hydroxyaminophenol; Aminohydroquinone; Phenylboronic acid; o-Nitrobenzoate; o-Hydroxylaminobenzoate; Cyclopropanecarboxylate; Cyclopropanecarboxyl-CoA; 3-Hydroxy-5-oxohexanoate; 3-Hydroxy-5-oxohexanoyl-CoA; Thiobenzamide; Thiobenzamide S-oxide; Thiobenzamide S,S-dioxide; 5-Carboxyvanillic acid; 4-Carboxy-2-hydroxy-6-methoxy-6-oxohexa-2,4-dienoate; 5,5'-Dehydrodivanillate; 2,2',3-Trihydroxy-3'-methoxy-5,5'-dicarboxybiphenyl; 4-[2-(5-Carboxy-2-hydroxy-3-methoxyphenyl)-2-oxoethylidene]-2-hydroxy-2-pentenedioate; 4-Aminocatechol; 4-Nitrobenzoate; 4-Hydroxylaminobenzoate

[Related pathways]
  Benzoate degradation; Tryptophan metabolism
